AGORA2 Streptococcus mutans B: Purine catabolism
Organism: Streptococcus mutans B
15 reactions and 17 genes.

1. 5aizc decarboxylase, EC 4.1.1.21
   5-amino-1-(5-phospho-D-ribosyl)imidazole-4-carboxylate + H+ => 5-amino-1-(5-phospho-D-ribosyl)imidazole + CO2  (cytosol)
   Genes: (SMU95_RS07895 and SMU95_RS07900) or SMU95_RS07895 or SMU95_RS07900
   MetaNetX MNXR81638

2. 5-Hydroxyisourate amidohydrolase
   5-Hydroxyisourate + H2O <=> 5-Hydroxy-2-oxo-4-ureido-2,5-dihydro-1H-imidazole-5-carboxylate + H+  (cytosol)
   Genes: WP_002265059.1 or SMU95_RS08630

3. Adenosine Deaminase, EC 3.5.4.4
   Adenosine + H2O + H+ => Inosine + Ammonium  (cytosol)
   Genes: SMU95_RS01785 or WP_002265611.1
   Rhea 24411; KEGG R01560; MetaNetX MNXR95432

4. Purine-Nucleoside Phosphorylase (Inosine), EC 2.4.2.1, 2.4.2.15
   Inosine + phosphate <=> Hypoxanthine + alpha-D-Ribose 1-phosphate  (cytosol)
   Genes: (SMU95_RS04865 or SMU95_RS04855) or (WP_002264102.1 or WP_002265569.1 or WP_002268687.1)
   Rhea 27649; KEGG R01863; MetaNetX MNXR103347

5. Purine-Nucleoside Phosphorylase (Deoxyinosine), EC 2.4.2.1, 2.4.2.4
   Deoxyinosine + phosphate <=> 2-Deoxy-D-ribose 1-phosphate + Hypoxanthine  (cytosol)
   Genes: (SMU95_RS04865 or SMU95_RS04855) or (WP_002264102.1 or WP_002265569.1 or WP_002268687.1)
   Rhea 27753; KEGG R02748; MetaNetX MNXR103348

6. Purine-Nucleoside Phosphorylase (Deoxyadenosine), EC 2.4.2.1
   2-deoxyadenosine + phosphate <=> 2-Deoxy-D-ribose 1-phosphate + Adenine  (cytosol)
   Genes: (SMU95_RS04855 or SMU95_RS04865) or (WP_002264102.1 or WP_002268687.1 or WP_002265569.1)
   Rhea 27745; KEGG R02557; MetaNetX MNXR103344

7. Purine-Nucleoside Phosphorylase (Deoxyguanosine), EC 2.4.2.1, 2.4.2.4
   Deoxyguanosine + phosphate <=> 2-Deoxy-D-ribose 1-phosphate + Guanine  (cytosol)
   Genes: (SMU95_RS04865 or SMU95_RS04855) or (WP_002264102.1 or WP_002268687.1 or WP_002265569.1)
   Rhea 27741; KEGG R01969; MetaNetX MNXR103346

8. Guanine Deaminase, EC 3.5.4.3
   Guanine + H2O + H+ => Ammonium + Xanthine  (cytosol)
   Genes: SMU95_RS01785 or WP_002265611.1
   Rhea 14668; KEGG R01676; MetaNetX MNXR100464

9. Xanthine hydrolysis
   H2O + Xanthine <=> 5-Ureido-4-imidazole carboxylate + H+  (cytosol)
   Genes: SMU95_RS08610

10. Xanthine phosphoribosyltransferase, reversible, EC 2.4.2.22, 2.4.2.8
   Diphosphate + Xanthosine 5-phosphate <=> 5-Phospho-alpha-D-ribose 1-diphosphate + Xanthine  (cytosol)
   Genes: SMU95_RS00635 or hpt [WP_002262637.1]
   MetaNetX MNXR70076

11. Purine-Nucleoside Phosphorylase (Guanosine), EC 2.4.2.1, 2.4.2.15
   Guanosine + phosphate <=> Guanine + alpha-D-Ribose 1-phosphate  (cytosol)
   Genes: (SMU95_RS04855 or SMU95_RS04865) or (WP_002264102.1 or WP_002265569.1 or WP_002268687.1)
   Rhea 13236; KEGG R02147; MetaNetX MNXR103345

12. Purine nucleoside:orthophosphate ribosyltransferase
   Nebularine + phosphate <=> Purine + alpha-D-Ribose 1-phosphate  (cytosol)
   Genes: WP_002268687.1 or WP_002265569.1 or WP_002264102.1

13. Urate-3-ribonucleoside:orthophosphate D-ribosyltransferase
   phosphate + Urate-3-ribonucleoside <=> alpha-D-Ribose 1-phosphate + Urate  (cytosol)
   Genes: WP_002277835.1 or SMU95_RS02385

14. N-Formiminoglycine hydroxylase
   N-Formimidoylglycine <=> 4-Imidazolone + H2O + H+  (cytosol)
   Genes: SMU95_RS08610

15. 5-Nucleotidase (IMP), EC 3.1.3.5, 3.1.3.99
   H2O + IMP => Inosine + phosphate  (cytosol)
   Genes: SMU95_RS08635
   Rhea 27721; KEGG R01126; MetaNetX MNXR102030

Genes: SMU95_RS07895, SMU95_RS07900, WP_002265059.1, SMU95_RS08630, SMU95_RS01785, WP_002265611.1, SMU95_RS08610, SMU95_RS08635, WP_002268687.1, WP_002265569.1, WP_002264102.1, SMU95_RS04855, SMU95_RS04865, WP_002277835.1, SMU95_RS02385, SMU95_RS00635, hpt